D-Glutamine and D-glutamate metabolism in Staphylococcus intermedius
Subsystem of 1285.5 (emmamglass/ProbioticsAndWomensHealth), a genome-scale metabolic model of Staphylococcus intermedius. It holds 3 reactions and 5 genes.
The model file names no subsystems; reactions are grouped by the subsystem or pathway that their identifiers have in BiGG, VMH, KEGG or MetaCyc, so a group may be only a fragment of its pathway.
Gene identifiers with a prefix, such as sdp:NCTC12225_01886, appear to be sequence matches in KEGG and can belong to other species.

1. Glutamate Racemase, EC 5.1.1.3
   L-Glutamate <=> D-Glutamate  (cytosol)
   Genes: sdp:NCTC12225_01886

2. UDP-N-acetylmuramoyl-L-alanine:D-glutamate ligase(ADP-forming), EC 6.3.2.9
   UDP-N-acetylmuramoyl-L-alanine + ATP + D-Glutamate => UDP-N-acetylmuramoyl-L-alanyl-D-glutamate + ADP + Phosphate + H+  (cytosol)
   Genes: ssd:SPSINT_0882

3. UDP-N-acetylmuramate:L-alanine ligase (ADP-forming), EC 6.3.2.8
   UDP-MurNAc + ATP + L-Alanine => UDP-N-acetylmuramoyl-L-alanine + ADP + Phosphate + H+  (cytosol)
   Genes: sdp:NCTC12225_01259 or lph:LPV_2951 or metz:METMT2_0819